L_lactis_NZ9000 (DriesClose/Validation-PaRMMoSaHN): UDP-N-acetylmuramoyl-pentapeptide biosynthesis I (meso-diaminopimelate containing)
Organism: an organism or community that the file does not name
10 reactions and 9 genes.

reaction | equation | compartment | EC | gene rule | PMID
glutamate racemase | L-Glutamate ⇌ D-Glutamate | cytosol | 5.1.1.3 | KDHFCO_06185 | -
UDP-N-acetylmuramoyl-L-alanine:D-glutamate ligase(ADP-forming) | ATP + D-Glutamate + UDP-N-acetylmuramoyl-L-alanine → Phosphate + H+ + ADP + UDP-N-acetylmuramoyl-L-alanyl-D-glutamate | cytosol | 6.3.2.9 | KDHFCO_04770 | -
UDP-N-acetylmuramoyl-L-alanyl-D-glutamate:(L)-meso-2,6-diaminoheptanedioate gamma-ligase (ADP-forming) | ATP + meso-2,6-Diaminopimelate + UDP-N-acetylmuramoyl-L-alanyl-D-glutamate → Phosphate + H+ + ADP + UDP-N-acetylmuramoyl-L-alanyl-D-gamma-glutamyl-meso-2-6-diaminopimelate | cytosol | 6.3.2.13 | KDHFCO_10315 | -
UDP-N-acetylmuramoyl-L-alanyl-D-glutamyl-meso-2,6-diaminoheptanedioate:D-alanyl-D-alanine ligase(ADP-forming) | ATP + Ala-Ala + UDP-N-acetylmuramoyl-L-alanyl-D-gamma-glutamyl-meso-2-6-diaminopimelate → Phosphate + H+ + ADP + UDP-N-acetylmuramoyl-L-alanyl-D-glutamyl-6-carboxy-L-lysyl-D-alanyl- D-alanine | cytosol | 6.3.2.10 | KDHFCO_01910 | -
Phosphoenolpyruvate:UDP-N-acetyl-D-glucosamine 1-carboxyvinyl-transferase | Phosphoenolpyruvate + UDP-N-acetylglucosamine → Phosphate + UDP-N-acetylglucosamine enolpyruvate | cytosol | 2.5.1.7 | KDHFCO_01735 or KDHFCO_02685 | -
UDP-N-acetylmuramate:NADP+ oxidoreductase | H+ + NADH + UDP-N-acetylglucosamine enolpyruvate → NAD + UDP-MurNAc | cytosol | 1.3.1.98, 1.1.1.158 | KDHFCO_06970 | -
UDP-N-acetylmuramate:L-alanine ligase (ADP-forming) | ATP + L-Alanine + UDP-MurNAc → Phosphate + H+ + ADP + UDP-N-acetylmuramoyl-L-alanine | cytosol | 6.3.2.8 | KDHFCO_12020 | -
UDP-N-acetylmuramate:NADP+ oxidoreductase | H+ + NADPH + UDP-N-acetylglucosamine enolpyruvate → NADP + UDP-MurNAc | cytosol | 1.3.1.98, 1.1.1.158 | KDHFCO_06970 | -
D-AlanineD-Alanine ligase (ADP-forming) | ATP + 2 D-Alanine → Phosphate + H+ + ADP + Ala-Ala | cytosol | 6.3.2.4 | KDHFCO_01905 | -
UDP-N-acetylmuramoyl-L-alanyl-D-glutamyl-L-lysine:alanyl-D-alanine ligase (ADP-forming) | ATP + Ala-Ala + UDP-N-acetylmuramoyl-L-alanyl-D-glutamyl-L-lysine → Phosphate + H+ + ADP + UDP-N-acetylmuramoyl-L-alanyl-D-glutamyl-L-lysyl-D-alanyl-D-alanine | cytosol | 6.3.2.10 | KDHFCO_01910 | -

Genes: KDHFCO_06185, KDHFCO_01735, KDHFCO_02685, KDHFCO_01905, KDHFCO_04770, KDHFCO_10315, KDHFCO_06970, KDHFCO_12020, KDHFCO_01910